AGORA2 Streptococcus agalactiae BSU178: Inositol phosphate metabolism
Organism: Streptococcus agalactiae BSU178
6 reactions and 5 genes.

1. ATP:1D-Myo-Inositol-1, 3, 4, 6-Tetrakisphosphate 5-Phosphotransferase (HMR_6568), EC 2.7.1.140
   ATP + myo-inositol 1,3,4,6-tetrakisphosphate(8-) => ADP + H+ + myo-inositol 1,3,4,5,6-pentakisphosphate(10-)  (cytosol)
   Genes: WP_000604245.1 or SAG0104_RS118370

2. myo-Inositol-hexakisphosphate 6-phosphohydrolase (MINOHPPH)
   H2O + myo-inositol hexakisphosphate(12-) <=> myo-inositol 1,3,4,5,6-pentakisphosphate(10-) + phosphate  (cytosol)
   Genes: SAG0104_RS113990

3. Myo-Inositol 1-Phosphatase (MI1PP), EC 3.1.3.25
   H2O + 1D-myo-inositol 1-phosphate(2-) => myo-inositol + phosphate  (cytosol)
   Genes: SAG0104_RS112450

4. Myo-Inositol 3-Phosphatase (MI3PP), EC 3.1.3.25
   H2O + 1D-myo-inositol 3-phosphate(2-) => myo-inositol + phosphate  (cytosol)
   Genes: SAG0104_RS112450

5. Myo-Inositol 4-Phosphatase (MI4PP), EC 3.1.3.25
   H2O + 1D-myo-inositol 4-phosphate(2-) => myo-inositol + phosphate  (cytosol)
   Genes: SAG0104_RS112450

6. ATP:1-phosphatidyl-1D-myo-inositol-4-phosphate 5-phosphotransferase (PMIPPT)
   ATP + 1-phosphatidyl-1D-myo-inositol 4-phosphate(3-) <=> ADP + H+ + phosphatidylinositol 4,5-bisphosphate  (cytosol)
   Genes: QOR44_RS03075